C_beijerinckii_13821 (DriesClose/Validation-PaRMMoSaHN): L-tyrosine degradation III
Organism: an organism or community that the file does not name
20 reactions and 14 genes.

1. L-Tryptophan:2-oxoglutarate aminotransferase (rxn00483_c0), EC 2.6.1.1, 2.6.1.57, 2.6.1.27
   2-Oxoglutarate + L-Tryptophan <=> L-Glutamate + Indolepyruvate  (cytosol)
   Genes: EGBHEG_00200 or EGBHEG_09735 or EGBHEG_10665

2. L-Phenylalanine:2-oxoglutarate aminotransferase (rxn00493_c0), EC 2.6.1.1, 2.6.1.57, 2.6.1.27
   2-Oxoglutarate + L-Phenylalanine <=> L-Glutamate + Phenylpyruvate  (cytosol)
   Genes: EGBHEG_00200 or EGBHEG_09735 or EGBHEG_10665

3. 5-Hydroxy-L-tryptophan:2-oxoglutarate aminotransferase (rxn01947_c0), EC 2.6.1.1, 2.6.1.57, 2.6.1.27
   2-Oxoglutarate + 5-Hydroxy-L-tryptophan <=> L-Glutamate + 5-Hydroxyindolepyruvate  (cytosol)
   Genes: EGBHEG_00200 or EGBHEG_09735 or EGBHEG_10665

4. Ethanol:NAD+ oxidoreductase (rxn00543_c0), EC 1.1.1.1
   NAD + Ethanol <=> H+ + NADH + Acetaldehyde  (cytosol)
   Genes: EGBHEG_21390 or EGBHEG_23635

5. Glycerol:NAD+ oxidoreductase (rxn00763_c0), EC 1.1.1.1
   NAD + Glycerol <=> H+ + NADH + D-Glyceraldehyde  (cytosol)
   Genes: EGBHEG_13255 or EGBHEG_14870 or EGBHEG_21390 or EGBHEG_23635

6. Retinol:NAD+ oxidoreductase (rxn01530_c0), EC 1.1.1.1
   NAD + Retinol <=> H+ + NADH + Retinal  (cytosol)
   Genes: EGBHEG_14345 or EGBHEG_21390 or EGBHEG_23635

7. Propane-1,3-diol:NAD+ 1-oxidoreductase (rxn01710_c0), EC 1.1.1.1
   H+ + NADH + Propanal <=> NAD + Optal  (cytosol)
   Genes: EGBHEG_00960 or EGBHEG_02120 or EGBHEG_03285 or EGBHEG_09470 or EGBHEG_12345 or EGBHEG_21390 or EGBHEG_22150 or EGBHEG_23635

8. Phenylethylalcohol:NAD+ oxidoreductase (rxn01902_c0), EC 1.1.1.1
   NAD + 2-phenylethanol <=> H+ + NADH + alpha-Tolualdehyde  (cytosol)
   Genes: EGBHEG_21390 or EGBHEG_23635

9. 4-Hydroxyphenylethanol:NAD+ oxidoreductase (rxn02996_c0), EC 1.1.1.1
   NAD + Tyrosol <=> H+ + NADH + 4-Hydroxyphenylacetaldehyde  (cytosol)
   Genes: EGBHEG_21390 or EGBHEG_23635

10. rxn03282 (rxn03282_c0), EC 1.1.1.1
   NAD + 5beta-Cholestane-3alpha,7alpha,26-triol <=> H+ + NADH + 3alpha,7alpha-Dihydroxy-5beta-cholestan-26-al  (cytosol)
   Genes: EGBHEG_21390 or EGBHEG_23635

11. 3,4-Dihydroxyphenylethyleneglycol:NAD+ oxidoreductase (rxn03333_c0), EC 1.1.1.1
   NAD + 3,4-Dihydroxyphenylethyleneglycol <=> H+ + NADH + 3,4-Dihydroxymandelaldehyde  (cytosol)
   Genes: EGBHEG_21390 or EGBHEG_23635

12. 3-Methylbutanol:NAD(P) oxidoreductase (rxn03955_c0), EC 1.1.1.1
   NAD + Isoamyl alcohol <=> H+ + NADH + 3-Methylbutanal  (cytosol)
   Genes: EGBHEG_21390 or EGBHEG_23635

13. 1-hydroxymethylnaphthalene:NAD+ oxidoreductase (rxn04726_c0), EC 1.1.1.1
   NAD + 1-Naphthalenemethanol <=> H+ + NADH + 1-Naphthaldehyde  (cytosol)
   Genes: EGBHEG_21390 or EGBHEG_23635

14. (2-naphthyl)methanol:NAD+ oxidoreductase (rxn04736_c0), EC 1.1.1.1
   NAD + (2-Naphthyl)methanol <=> H+ + NADH + 2-Naphthaldehyde  (cytosol)
   Genes: EGBHEG_21390 or EGBHEG_23635

15. Trichloroethanol:NAD+ oxidoreductase (rxn04908_c0), EC 1.1.1.1
   H+ + NADH + Chloral hydrate => H2O + NAD + Trichloroethanol  (cytosol)
   Genes: EGBHEG_21390 or EGBHEG_23635

16. alcophosphamide:NAD+ oxidoreductase (rxn11809_c0), EC 1.1.1.1
   H+ + NADH + Aldophosphamide <=> NAD + Alcophosphamide  (cytosol)
   Genes: EGBHEG_21390 or EGBHEG_23635

17. 2-phenyl-1,3-propanediol monocarbamate:NAD+ oxidoreductase (rxn11834_c0), EC 1.1.1.1
   NAD + 2-Phenyl-1,3-propanediol monocarbamate <=> H+ + NADH + 3-Carbamoyl-2-phenylpropionaldehyde  (cytosol)
   Genes: EGBHEG_21390 or EGBHEG_23635

18. 4-hydroxy-5-phenyltetrahydro-1,3-oxazin-2-one:NAD+ oxidoreductase (rxn11838_c0), EC 1.1.1.1
   NAD + 4-Hydroxy-5-phenyltetrahydro-1,3-oxazin-2-one <=> H+ + NADH + 5-Phenyl-1,3-oxazinane-2,4-dione  (cytosol)
   Genes: EGBHEG_21390 or EGBHEG_23635

19. trans-3-Chloro-2-propene-1-ol:NAD+ oxidoreductase (rxn14054_c0), EC 1.1.1.1
   NAD + trans-3-Chloro-2-propene-1-ol <=> H+ + NADH + 3-Chloroallyl aldehyde  (cytosol)
   Genes: EGBHEG_21390 or EGBHEG_23635

20. cis-3-Chloro-2-propene-1-ol:NAD+ oxidoreductase (rxn14089_c0), EC 1.1.1.1
   NAD + cis-3-Chloro-2-propene-1-ol <=> H+ + NADH + cis-3-Chloroallyl aldehyde  (cytosol)
   Genes: EGBHEG_21390 or EGBHEG_23635

Genes: EGBHEG_00200, EGBHEG_09735, EGBHEG_10665, EGBHEG_21390, EGBHEG_23635, EGBHEG_13255, EGBHEG_14870, EGBHEG_14345, EGBHEG_00960, EGBHEG_02120, EGBHEG_03285, EGBHEG_09470, EGBHEG_12345, EGBHEG_22150